One subsystem of AGORA2 Salmonella enterica subsp enterica serovar Enteritidis str CDC 2010K 1445, a genome-scale metabolic model of Salmonella enterica subsp enterica serovar Enteritidis str CDC 2010K 1445, version 2.01: 127 reactions and 8 genes.

1. 10-methyl-trans-undec-2-enoyl-ACPNAD+ oxidoreductase (A-specific), EC 1.3.1.9
   10-methyl-trans-undec-2-enoyl-ACP + H+ + NADH → 10-methyl-undecanoyl-ACP + NAD+  (cytosol)
   Genes: SEEE1445_RS36170
   MetaNetX MNXR27722

2. 10-methyl-undecanoyl-ACPmalonyl-[acyl-carrier-protein] C-acyltransferase (decarboxylating), EC 2.3.1.41
   10-methyl-undecanoyl-ACP + H+ + Malonyl-[acyl-carrier protein] → 12-methyl-3-oxo-tridecanoyl-ACP + acyl carrier protein + CO2  (cytosol)
   Genes: SEEE1445_RS33600 and SEEE1445_RS33580
   MetaNetX MNXR47572

3. 12-methyl-3-oxo-tridecanoyl-ACPNADP+ oxidoreductase, EC 1.1.1.100
   12-methyl-3-oxo-tridecanoyl-ACP + H+ + NADPH ⇌ 12-methyl-3-hydroxy-tridecanoyl-ACP + NADP+  (cytosol)
   Genes: SEEE1445_RS33590
   MetaNetX MNXR27700

4. Fatty-acyl-ACP synthase (n-C14:0ACP), reversed
   acyl carrier protein + CO2 + H2O + Myristoyl-ACP (n-C14:0ACP) + 2 NADP+ → Dodecanoyl-ACP (n-C12:0ACP) + 3 H+ + Malonyl-[acyl-carrier protein] + 2 NADPH  (cytosol)
   MetaNetX MNXR55397

5. 3-oxoacyl-[acyl-carrier-protein] synthase (n-C14:0), EC 2.3.1.41
   Dodecanoyl-ACP (n-C12:0ACP) + H+ + Malonyl-[acyl-carrier protein] → 3-Oxotetradecanoyl-[acyl-carrier protein] + acyl carrier protein + CO2  (cytosol)
   Genes: (SEEE1445_RS33580 and SEEE1445_RS33600) or SEEE1445_RS26470
   MetaNetX MNXR81382

6. 3-oxoacyl-[acyl-carrier-protein] reductase (n-C14:0), EC 1.1.1.100
   3-Oxotetradecanoyl-[acyl-carrier protein] + H+ + NADPH ⇌ (R)-3-Hydroxytetradecanoyl-[acyl-carrier protein] + NADP+  (cytosol)
   Genes: SEEE1445_RS33590
   MetaNetX MNXR68185

7. 3-hydroxyacyl-[acyl-carrier-protein] dehydratase (n-C14:0), EC 4.2.1.59
   (R)-3-Hydroxytetradecanoyl-[acyl-carrier protein] → H2O + trans-Tetradec-2-enoyl-[acyl-carrier protein]  (cytosol)
   MetaNetX MNXR68170

8. enoyl-[acyl-carrier-protein] reductase (NADH) (n-C14:0), EC 1.3.1.9
   H+ + NADH + trans-Tetradec-2-enoyl-[acyl-carrier protein] → Myristoyl-ACP (n-C14:0ACP) + NAD+  (cytosol)
   Genes: SEEE1445_RS36170
   MetaNetX MNXR68773

9. 3-oxoacyl-[acyl-carrier-protein] synthase (n-C16:0), EC 2.3.1.41
   H+ + Malonyl-[acyl-carrier protein] + Myristoyl-ACP (n-C14:0ACP) → 3-Oxohexadecanoyl-[acyl-carrier protein] + acyl carrier protein + CO2  (cytosol)
   Genes: (SEEE1445_RS33580 and SEEE1445_RS33600) or SEEE1445_RS26470
   MetaNetX MNXR81383

10. 3-oxoacyl-[acyl-carrier-protein] reductase (n-C16:0), EC 1.1.1.100
   3-Oxohexadecanoyl-[acyl-carrier protein] + H+ + NADPH ⇌ R-3-hydroxypalmitoyl-[acyl-carrier protein] + NADP+  (cytosol)
   Genes: SEEE1445_RS33590
   MetaNetX MNXR68186

11. 3-hydroxyacyl-[acyl-carrier-protein] dehydratase (n-C16:0), EC 4.2.1.59
   R-3-hydroxypalmitoyl-[acyl-carrier protein] → H2O + trans-Hexadec-2-enoyl-[acyl-carrier protein]  (cytosol)
   MetaNetX MNXR68172

12. enoyl-[acyl-carrier-protein] reductase (NADH) (n-C16:0), EC 1.3.1.9
   H+ + NADH + trans-Hexadec-2-enoyl-[acyl-carrier protein] → NAD+ + Palmitoyl-ACP (n-C16:0ACP)  (cytosol)
   Genes: SEEE1445_RS36170
   MetaNetX MNXR74372

13. 3-oxoacyl-[acyl-carrier-protein] synthase (n-C18:0), EC 2.3.1.41
   H+ + Malonyl-[acyl-carrier protein] + Palmitoyl-ACP (n-C16:0ACP) → 3-Oxooctadecanoyl-[acyl-carrier protein] + acyl carrier protein + CO2  (cytosol)
   Genes: SEEE1445_RS33600 and SEEE1445_RS33580
   MetaNetX MNXR79893

14. 3-oxoacyl-[acyl-carrier-protein] reductase (n-C18:0), EC 1.1.1.100
   3-Oxooctadecanoyl-[acyl-carrier protein] + H+ + NADPH ⇌ (R)-3-Hydroxyoctadecanoyl-[acyl-carrier protein] + NADP+  (cytosol)
   Genes: SEEE1445_RS33590
   MetaNetX MNXR27735

15. 3-hydroxyacyl-[acyl-carrier-protein] dehydratase (n-C18:0), EC 4.2.1.59
   (R)-3-Hydroxyoctadecanoyl-[acyl-carrier protein] → H2O + trans-octadec-2-enoyl-[acyl-carrier protein]  (cytosol)
   MetaNetX MNXR27736

16. enoyl-[acyl-carrier-protein] reductase (NADH) (n-C18:0), EC 1.3.1.9
   H+ + NADH + trans-octadec-2-enoyl-[acyl-carrier protein] → NAD+ + Octadecanoyl-ACP (n-C18:0ACP)  (cytosol)
   Genes: SEEE1445_RS36170
   MetaNetX MNXR27738

17. 3-oxoacyl-[acyl-carrier-protein] synthase (n-C10:0), EC 2.3.1.41
   H+ + Malonyl-[acyl-carrier protein] + Octanoyl-ACP (n-C8:0ACP) → 3-Oxodecanoyl-[acyl-carrier protein] + acyl carrier protein + CO2  (cytosol)
   Genes: (SEEE1445_RS33580 and SEEE1445_RS33600) or SEEE1445_RS26470
   MetaNetX MNXR81380

18. 3-oxoacyl-[acyl-carrier-protein] reductase (n-C10:0), EC 1.1.1.100
   3-Oxodecanoyl-[acyl-carrier protein] + H+ + NADPH ⇌ (R)-3-Hydroxydecanoyl-[acyl-carrier protein] + NADP+  (cytosol)
   Genes: SEEE1445_RS33590
   MetaNetX MNXR68183

19. 3-hydroxyacyl-[acyl-carrier-protein] dehydratase (n-C10:0), EC 4.2.1.59
   (R)-3-Hydroxydecanoyl-[acyl-carrier protein] → H2O + trans-Dec-2-enoyl-[acyl-carrier protein]  (cytosol)
   MetaNetX MNXR68167

20. enoyl-[acyl-carrier-protein] reductase (NADH) (n-C10:0), EC 1.3.1.9
   H+ + NADH + trans-Dec-2-enoyl-[acyl-carrier protein] → Decanoyl-ACP (n-C10:0ACP) + NAD+  (cytosol)
   Genes: SEEE1445_RS36170
   MetaNetX MNXR68768

21. 3-oxoacyl-[acyl-carrier-protein] synthase (n-C12:0), EC 2.3.1.41
   Decanoyl-ACP (n-C10:0ACP) + H+ + Malonyl-[acyl-carrier protein] → 3-Oxododecanoyl-[acyl-carrier protein] + acyl carrier protein + CO2  (cytosol)
   Genes: (SEEE1445_RS33580 and SEEE1445_RS33600) or SEEE1445_RS26470
   MetaNetX MNXR81381

22. 3-oxoacyl-[acyl-carrier-protein] reductase (n-C12:0), EC 1.1.1.100
   3-Oxododecanoyl-[acyl-carrier protein] + H+ + NADPH ⇌ (R)-3-Hydroxydodecanoyl-[acyl-carrier protein] + NADP+  (cytosol)
   Genes: SEEE1445_RS33590
   MetaNetX MNXR68184

23. 3-hydroxyacyl-[acyl-carrier-protein] dehydratase (n-C12:0), EC 4.2.1.59
   (R)-3-Hydroxydodecanoyl-[acyl-carrier protein] → H2O + trans-Dodec-2-enoyl-[acyl-carrier protein]  (cytosol)
   MetaNetX MNXR68168

24. enoyl-[acyl-carrier-protein] reductase (NADH) (n-C12:0), EC 1.3.1.9
   H+ + NADH + trans-Dodec-2-enoyl-[acyl-carrier protein] → Dodecanoyl-ACP (n-C12:0ACP) + NAD+  (cytosol)
   Genes: SEEE1445_RS36170
   MetaNetX MNXR68770

25. 10-methyl-dodecanoyl-ACPmalonyl-[acyl-carrier-protein] C-acyltransferase (decarboxylating), EC 2.3.1.41
   10-methyl-dodecanoyl-ACP + H+ + Malonyl-[acyl-carrier protein] → 12-methyl-3-oxo-tetra-decanoyl-ACP + acyl carrier protein + CO2  (cytosol)
   Genes: SEEE1445_RS33600 and SEEE1445_RS33580
   MetaNetX MNXR47558

26. 12-methyl-3-oxo-tetra-decanoyl-ACPNADP+ oxidoreductase, EC 1.1.1.100
   12-methyl-3-oxo-tetra-decanoyl-ACP + H+ + NADPH ⇌ 12-methyl-3-hydroxy-tetra-decanoyl-ACP + NADP+  (cytosol)
   Genes: SEEE1445_RS33590
   MetaNetX MNXR27650

27. 12-methyl-3-hydroxy-tetra-decanoyl-ACP hydro-lyase, EC 4.2.1.59
   12-methyl-3-hydroxy-tetra-decanoyl-ACP → 12-methyl-trans-tetra-dec-2-enoyl-ACP + H2O  (cytosol)
   MetaNetX MNXR27651

28. 12-methyl-trans-tetra-dec-2-enoyl-ACPNAD+ oxidoreductase (A-specific), EC 1.3.1.9
   12-methyl-trans-tetra-dec-2-enoyl-ACP + H+ + NADH → 12-methyl-tetra-decanoyl-ACP + NAD+  (cytosol)
   Genes: SEEE1445_RS36170
   MetaNetX MNXR27711

29. 12-methyl-tetra-decanoyl-ACPmalonyl-[acyl-carrier-protein] C-acyltransferase (decarboxylating), EC 2.3.1.41
   12-methyl-tetra-decanoyl-ACP + H+ + Malonyl-[acyl-carrier protein] → 14-methyl-3-oxo-hexa-decanoyl-ACP + acyl carrier protein + CO2  (cytosol)
   Genes: SEEE1445_RS33580 and SEEE1445_RS33600
   MetaNetX MNXR47559

30. 14-methyl-3-oxo-hexa-decanoyl-ACPNADP+ oxidoreductase, EC 1.1.1.100
   14-methyl-3-oxo-hexa-decanoyl-ACP + H+ + NADPH ⇌ 14-methyl-3-hydroxy-hexa-decanoyl-ACP + NADP+  (cytosol)
   Genes: SEEE1445_RS33590
   MetaNetX MNXR27654

31. 14-methyl-3-hydroxy-hexa-decanoyl-ACP hydro-lyase, EC 4.2.1.59
   14-methyl-3-hydroxy-hexa-decanoyl-ACP → 14-methyl-trans-hexa-dec-2-enoyl-ACP + H2O  (cytosol)
   MetaNetX MNXR27655

32. 14-methyl-trans-hexa-dec-2-enoyl-ACPNAD+ oxidoreductase (A-specific), EC 1.3.1.9
   14-methyl-trans-hexa-dec-2-enoyl-ACP + H+ + NADH → 14-methyl-hexa-decanoyl-ACP + NAD+  (cytosol)
   Genes: SEEE1445_RS36170
   MetaNetX MNXR27712

33. 11-methyl-dodecanoyl-ACPmalonyl-[acyl-carrier-protein] C-acyltransferase (decarboxylating), EC 2.3.1.41
   11-methyl-dodecanoyl-ACP + H+ + Malonyl-[acyl-carrier protein] → 13-methyl-3-oxo-tetra-decanoyl-ACP + acyl carrier protein + CO2  (cytosol)
   Genes: SEEE1445_RS33600 and SEEE1445_RS33580
   MetaNetX MNXR47565

34. 13-methyl-3-oxo-tetra-decanoyl-ACPNADP+ oxidoreductase, EC 1.1.1.100
   13-methyl-3-oxo-tetra-decanoyl-ACP + H+ + NADPH ⇌ 13-methyl-3-hydroxy-tetra-decanoyl-ACP + NADP+  (cytosol)
   Genes: SEEE1445_RS33590
   MetaNetX MNXR27675

35. 13-methyl-3-hydroxy-tetra-decanoyl-ACP hydro-lyase, EC 4.2.1.59
   13-methyl-3-hydroxy-tetra-decanoyl-ACP → 13-methyl-trans-tetra-dec-2-enoyl-ACP + H2O  (cytosol)
   MetaNetX MNXR27676

36. 13-methyl-trans-tetra-dec-2-enoyl-ACPNAD+ oxidoreductase (A-specific), EC 1.3.1.9
   13-methyl-trans-tetra-dec-2-enoyl-ACP + H+ + NADH → 13-methyl-tetra-decanoyl-ACP + NAD+  (cytosol)
   Genes: SEEE1445_RS36170
   MetaNetX MNXR27717

37. 13-methyl-tetra-decanoyl-ACPmalonyl-[acyl-carrier-protein] C-acyltransferase (decarboxylating), EC 2.3.1.41
   13-methyl-tetra-decanoyl-ACP + H+ + Malonyl-[acyl-carrier protein] → 15-methyl-3-oxo-hexa-decanoyl-ACP + acyl carrier protein + CO2  (cytosol)
   Genes: SEEE1445_RS33580 and SEEE1445_RS33600
   MetaNetX MNXR47566

38. 15-methyl-3-oxo-hexa-decanoyl-ACPNADP+ oxidoreductase, EC 1.1.1.100
   15-methyl-3-oxo-hexa-decanoyl-ACP + H+ + NADPH ⇌ 15-methyl-3-hydroxy-hexa-decanoyl-ACP + NADP+  (cytosol)
   Genes: SEEE1445_RS33590
   MetaNetX MNXR27679

39. 15-methyl-3-hydroxy-hexa-decanoyl-ACP hydro-lyase, EC 4.2.1.59
   15-methyl-3-hydroxy-hexa-decanoyl-ACP → 15-methyl-trans-hexa-dec-2-enoyl-ACP + H2O  (cytosol)
   MetaNetX MNXR27680

40. 15-methyl-trans-hexa-dec-2-enoyl-ACPNAD+ oxidoreductase (A-specific), EC 1.3.1.9
   15-methyl-trans-hexa-dec-2-enoyl-ACP + H+ + NADH → 15-methyl-hexa-decanoyl-ACP + NAD+  (cytosol)
   Genes: SEEE1445_RS36170
   MetaNetX MNXR27718

41. 12-methyl-tridecanoyl-ACPmalonyl-[acyl-carrier-protein] C-acyltransferase (decarboxylating), EC 2.3.1.41
   12-methyl-tridecanoyl-ACP + H+ + Malonyl-[acyl-carrier protein] → 14-methyl-3-oxo-pentadecanoyl-ACP + acyl carrier protein + CO2  (cytosol)
   Genes: SEEE1445_RS33580 and SEEE1445_RS33600
   MetaNetX MNXR47573

42. 14-methyl-3-oxo-pentadecanoyl-ACPNADP+ oxidoreductase, EC 1.1.1.100
   14-methyl-3-oxo-pentadecanoyl-ACP + H+ + NADPH ⇌ 14-methyl-3-hydroxy-pentadecanoyl-ACP + NADP+  (cytosol)
   Genes: SEEE1445_RS33590
   MetaNetX MNXR27704

43. 2-methylpropionyl-ACPmalonyl-[acyl-carrier-protein] C-acyltransferase (decarboxylating), EC 2.3.1.41
   2-methylpropionyl-ACP,isobutyryl-ACP + H+ + Malonyl-[acyl-carrier protein] → 4-methyl-3-oxo-pentanoyl-ACP + acyl carrier protein + CO2  (cytosol)
   Genes: SEEE1445_RS33600 and SEEE1445_RS33580
   MetaNetX MNXR47568

44. 4-methyl-3-oxo-pentanoyl-ACPNADP+ oxidoreductase, EC 1.1.1.100
   4-methyl-3-oxo-pentanoyl-ACP + H+ + NADPH ⇌ 4-methyl-3-hydroxy-pentanoyl-ACP + NADP+  (cytosol)
   Genes: SEEE1445_RS33590
   MetaNetX MNXR27684

45. 3-methylbutanoyl-ACPmalonyl-[acyl-carrier-protein] C-acyltransferase (decarboxylating), EC 2.3.1.41
   3-methylbutanoyl-ACP,isovaleryl-ACP + H+ + Malonyl-[acyl-carrier protein] → 5-methyl-3-oxo-hexanoyl-ACP + acyl carrier protein + CO2  (cytosol)
   Genes: SEEE1445_RS33580 and SEEE1445_RS33600
   MetaNetX MNXR47561

46. 5-methyl-3-oxo-hexanoyl-ACPNADP+ oxidoreductase, EC 1.1.1.100
   5-methyl-3-oxo-hexanoyl-ACP + H+ + NADPH ⇌ 5-methyl-3-hydroxy-hexanoyl-ACP + NADP+  (cytosol)
   Genes: SEEE1445_RS33590
   MetaNetX MNXR27659

47. 5-methyl-3-hydroxy-hexanoyl-ACP hydro-lyase, EC 4.2.1.59
   5-methyl-3-hydroxy-hexanoyl-ACP → 5-methyl-trans-hex-2-enoyl-ACP + H2O  (cytosol)
   MetaNetX MNXR27660

48. 5-methyl-trans-hex-2-enoyl-ACPNAD+ oxidoreductase (A-specific), EC 1.3.1.9
   5-methyl-trans-hex-2-enoyl-ACP + H+ + NADH → 5-methyl-hexanoyl-ACP + NAD+  (cytosol)
   Genes: SEEE1445_RS36170
   MetaNetX MNXR27713

49. 5-methyl-hexanoyl-ACPmalonyl-[acyl-carrier-protein] C-acyltransferase (decarboxylating), EC 2.3.1.41
   5-methyl-hexanoyl-ACP + H+ + Malonyl-[acyl-carrier protein] → 7-methyl-3-oxo-octanoyl-ACP + acyl carrier protein + CO2  (cytosol)
   Genes: SEEE1445_RS33580 and SEEE1445_RS33600
   MetaNetX MNXR47562

50. 7-methyl-3-oxo-octanoyl-ACPNADP+ oxidoreductase, EC 1.1.1.100
   7-methyl-3-oxo-octanoyl-ACP + H+ + NADPH ⇌ 7-methyl-3-hydroxy-octanoyl-ACP + NADP+  (cytosol)
   Genes: SEEE1445_RS33590
   MetaNetX MNXR27663

51. 7-methyl-3-hydroxy-octanoyl-ACP hydro-lyase, EC 4.2.1.59
   7-methyl-3-hydroxy-octanoyl-ACP → 7-methyl-trans-oct-2-enoyl-ACP + H2O  (cytosol)
   MetaNetX MNXR27664

52. 7-methyl-trans-oct-2-enoyl-ACPNAD+ oxidoreductase (A-specific), EC 1.3.1.9
   7-methyl-trans-oct-2-enoyl-ACP + H+ + NADH → 7-methyl-octanoyl-ACP + NAD+  (cytosol)
   Genes: SEEE1445_RS36170
   MetaNetX MNXR27714

53. 7-methyl-octanoyl-ACPmalonyl-[acyl-carrier-protein] C-acyltransferase (decarboxylating), EC 2.3.1.41
   7-methyl-octanoyl-ACP + H+ + Malonyl-[acyl-carrier protein] → 9-methyl-3-oxo-decanoyl-ACP + acyl carrier protein + CO2  (cytosol)
   Genes: SEEE1445_RS33600 and SEEE1445_RS33580
   MetaNetX MNXR47563

54. 9-methyl-3-oxo-decanoyl-ACPNADP+ oxidoreductase, EC 1.1.1.100
   9-methyl-3-oxo-decanoyl-ACP + H+ + NADPH ⇌ 9-methyl-3-hydroxy-decanoyl-ACP + NADP+  (cytosol)
   Genes: SEEE1445_RS33590
   MetaNetX MNXR27667

55. 9-methyl-3-hydroxy-decanoyl-ACP hydro-lyase, EC 4.2.1.59
   9-methyl-3-hydroxy-decanoyl-ACP → 9-methyl-trans-dec-2-enoyl-ACP + H2O  (cytosol)
   MetaNetX MNXR27668

56. 9-methyl-trans-dec-2-enoyl-ACPNAD+ oxidoreductase (A-specific), EC 1.3.1.9
   9-methyl-trans-dec-2-enoyl-ACP + H+ + NADH → 9-methyl-decanoyl-ACP + NAD+  (cytosol)
   Genes: SEEE1445_RS36170
   MetaNetX MNXR27715

57. 9-methyl-decanoyl-ACPmalonyl-[acyl-carrier-protein] C-acyltransferase (decarboxylating), EC 2.3.1.41
   9-methyl-decanoyl-ACP + H+ + Malonyl-[acyl-carrier protein] → 11-methyl-3-oxo-dodecanoyl-ACP + acyl carrier protein + CO2  (cytosol)
   Genes: SEEE1445_RS33580 and SEEE1445_RS33600
   MetaNetX MNXR47564

58. 11-methyl-3-oxo-dodecanoyl-ACPNADP+ oxidoreductase, EC 1.1.1.100
   11-methyl-3-oxo-dodecanoyl-ACP + H+ + NADPH ⇌ 11-methyl-3-hydroxy-dodecanoyl-ACP + NADP+  (cytosol)
   Genes: SEEE1445_RS33590
   MetaNetX MNXR27671

59. 11-methyl-3-hydroxy-dodecanoyl-ACP hydro-lyase, EC 4.2.1.59
   11-methyl-3-hydroxy-dodecanoyl-ACP → 11-methyl-trans-dodec-2-enoyl-ACP + H2O  (cytosol)
   MetaNetX MNXR27672

60. 11-methyl-trans-dodec-2-enoyl-ACPNAD+ oxidoreductase (A-specific), EC 1.3.1.9
   11-methyl-trans-dodec-2-enoyl-ACP + H+ + NADH → 11-methyl-dodecanoyl-ACP + NAD+  (cytosol)
   Genes: SEEE1445_RS36170
   MetaNetX MNXR27716

61. 4-methyl-3-oxo-hexanoyl-ACPmalonyl-[acyl-carrier-protein] C-acyltransferase (decarboxylating), EC 2.3.1.41
   2-methylbutanoyl-ACP,2-methylbutyryl-ACP + H+ + Malonyl-[acyl-carrier protein] → 4-methyl-3-oxo-hexanoyl-ACP + acyl carrier protein + CO2  (cytosol)
   Genes: SEEE1445_RS33580 and SEEE1445_RS33600
   MetaNetX MNXR47554

62. 4-methyl-3-oxo-hexanoyl-ACPNADP+ oxidoreductase, EC 1.1.1.100
   4-methyl-3-oxo-hexanoyl-ACP + H+ + NADPH ⇌ 4-methyl-3-hydroxy-hexanoyl-ACP + NADP+  (cytosol)
   Genes: SEEE1445_RS33590
   MetaNetX MNXR27634

63. 4-methyl-3-hydroxy-hexanoyl-ACP hydro-lyase, EC 4.2.1.59
   4-methyl-3-hydroxy-hexanoyl-ACP → 4-methyl-trans-hex-2-enoyl-ACP + H2O  (cytosol)
   MetaNetX MNXR27635

64. 4-methyl-trans-hex-2-enoyl-ACPNAD+ oxidoreductase (A-specific), EC 1.3.1.9
   4-methyl-trans-hex-2-enoyl-ACP + H+ + NADH → 4-methyl-hexanoyl-ACP + NAD+  (cytosol)
   Genes: SEEE1445_RS36170
   MetaNetX MNXR27707

65. 4-methyl-hexanoyl-ACPmalonyl-[acyl-carrier-protein] C-acyltransferase (decarboxylating), EC 2.3.1.41
   4-methyl-hexanoyl-ACP + H+ + Malonyl-[acyl-carrier protein] → 6-methyl-3-oxo-octanoyl-ACP + acyl carrier protein + CO2  (cytosol)
   Genes: SEEE1445_RS33580 and SEEE1445_RS33600
   MetaNetX MNXR47555

66. 6-methyl-3-oxo-octanoyl-ACPNADP+ oxidoreductase, EC 1.1.1.100
   6-methyl-3-oxo-octanoyl-ACP + H+ + NADPH ⇌ 6-methyl-3-hydroxy-octanoyl-ACP + NADP+  (cytosol)
   Genes: SEEE1445_RS33590
   MetaNetX MNXR27638

67. 6-methyl-3-hydroxy-octanoyl-ACP hydro-lyase, EC 4.2.1.59
   6-methyl-3-hydroxy-octanoyl-ACP → 6-methyl-trans-oct-2-enoyl-ACP + H2O  (cytosol)
   MetaNetX MNXR27639

68. 6-methyl-trans-oct-2-enoyl-ACPNAD+ oxidoreductase (A-specific), EC 1.3.1.9
   6-methyl-trans-oct-2-enoyl-ACP + H+ + NADH → 6-methyl-octanoyl-ACP + NAD+  (cytosol)
   Genes: SEEE1445_RS36170
   MetaNetX MNXR27708

69. 6-methyl-octanoyl-ACPmalonyl-[acyl-carrier-protein] C-acyltransferase (decarboxylating), EC 2.3.1.41
   6-methyl-octanoyl-ACP + H+ + Malonyl-[acyl-carrier protein] → 8-methyl-3-oxo-decanoyl-ACP + acyl carrier protein + CO2  (cytosol)
   Genes: SEEE1445_RS33600 and SEEE1445_RS33580
   MetaNetX MNXR47556

70. 8-methyl-3-oxo-decanoyl-ACPNADP+ oxidoreductase, EC 1.1.1.100
   8-methyl-3-oxo-decanoyl-ACP + H+ + NADPH ⇌ 8-methyl-3-hydroxy-decanoyl-ACP + NADP+  (cytosol)
   Genes: SEEE1445_RS33590
   MetaNetX MNXR27642

71. 8-methyl-3-hydroxy-decanoyl-ACP hydro-lyase, EC 4.2.1.59
   8-methyl-3-hydroxy-decanoyl-ACP → 8-methyl-trans-dec-2-enoyl-ACP + H2O  (cytosol)
   MetaNetX MNXR27643

72. 8-methyl-trans-dec-2-enoyl-ACPNAD+ oxidoreductase (A-specific), EC 1.3.1.9
   8-methyl-trans-dec-2-enoyl-ACP + H+ + NADH → 8-methyl-decanoyl-ACP + NAD+  (cytosol)
   Genes: SEEE1445_RS36170
   MetaNetX MNXR27709

73. 8-methyl-decanoyl-ACPmalonyl-[acyl-carrier-protein] C-acyltransferase (decarboxylating), EC 2.3.1.41
   8-methyl-decanoyl-ACP + H+ + Malonyl-[acyl-carrier protein] → 10-methyl-3-oxo-dodecanoyl-ACP + acyl carrier protein + CO2  (cytosol)
   Genes: SEEE1445_RS33600 and SEEE1445_RS33580
   MetaNetX MNXR47557

74. 10-methyl-3-oxo-dodecanoyl-ACPNADP+ oxidoreductase, EC 1.1.1.100
   10-methyl-3-oxo-dodecanoyl-ACP + H+ + NADPH ⇌ 10-methyl-3-hydroxy-dodecanoyl-ACP + NADP+  (cytosol)
   Genes: SEEE1445_RS33590
   MetaNetX MNXR27646

75. 10-methyl-3-hydroxy-dodecanoyl-ACP hydro-lyase, EC 4.2.1.59
   10-methyl-3-hydroxy-dodecanoyl-ACP → 10-methyl-trans-dodec-2-enoyl-ACP + H2O  (cytosol)
   MetaNetX MNXR27647

76. 10-methyl-trans-dodec-2-enoyl-ACPNAD+ oxidoreductase (A-specific), EC 1.3.1.9
   10-methyl-trans-dodec-2-enoyl-ACP + H+ + NADH → 10-methyl-dodecanoyl-ACP + NAD+  (cytosol)
   Genes: SEEE1445_RS36170
   MetaNetX MNXR27710

77. 4-methyl-pentanoyl-ACPmalonyl-[acyl-carrier-protein] C-acyltransferase (decarboxylating), EC 2.3.1.41
   4-methyl-pentanoyl-ACP + H+ + Malonyl-[acyl-carrier protein] → 6-methyl-3-oxo-heptanoyl-ACP + acyl carrier protein + CO2  (cytosol)
   Genes: SEEE1445_RS33580 and SEEE1445_RS33600
   MetaNetX MNXR47569

78. 6-methyl-3-oxo-heptanoyl-ACPNADP+ oxidoreductase, EC 1.1.1.100
   6-methyl-3-oxo-heptanoyl-ACP + H+ + NADPH ⇌ 6-methyl-3-hydroxy-heptanoyl-ACP + NADP+  (cytosol)
   Genes: SEEE1445_RS33590
   MetaNetX MNXR27688

79. 3-oxoacyl-[acyl-carrier-protein] synthase (n-C6:0), EC 2.3.1.41
   Butyryl-ACP (n-C4:0ACP) + H+ + Malonyl-[acyl-carrier protein] → 3-Oxohexanoyl-[acyl-carrier protein] + acyl carrier protein + CO2  (cytosol)
   Genes: (SEEE1445_RS33600 and SEEE1445_RS33580) or SEEE1445_RS26470
   MetaNetX MNXR81385

80. 3-oxoacyl-[acyl-carrier-protein] reductase (n-C6:0), EC 1.1.1.100
   3-Oxohexanoyl-[acyl-carrier protein] + H+ + NADPH ⇌ (R)-3-Hydroxyhexanoyl-[acyl-carrier protein] + NADP+  (cytosol)
   Genes: SEEE1445_RS33590
   MetaNetX MNXR68190

81. 3-hydroxyacyl-[acyl-carrier-protein] dehydratase (n-C6:0), EC 4.2.1.59
   (R)-3-Hydroxyhexanoyl-[acyl-carrier protein] → H2O + trans-Hex-2-enoyl-[acyl-carrier protein]  (cytosol)
   MetaNetX MNXR68177

82. enoyl-[acyl-carrier-protein] reductase (NADH) (n-C6:0), EC 1.3.1.9
   H+ + NADH + trans-Hex-2-enoyl-[acyl-carrier protein] → Hexanoyl-ACP (n-C6:0ACP) + NAD+  (cytosol)
   Genes: SEEE1445_RS36170
   MetaNetX MNXR68780

83. 3-oxoacyl-[acyl-carrier-protein] synthase (n-C8:0), EC 2.3.1.41
   H+ + Hexanoyl-ACP (n-C6:0ACP) + Malonyl-[acyl-carrier protein] → 3-Oxooctanoyl-[acyl-carrier protein] + acyl carrier protein + CO2  (cytosol)
   Genes: (SEEE1445_RS33600 and SEEE1445_RS33580) or SEEE1445_RS26470
   MetaNetX MNXR81386

84. 3-oxoacyl-[acyl-carrier-protein] reductase (n-C8:0), EC 1.1.1.100
   3-Oxooctanoyl-[acyl-carrier protein] + H+ + NADPH ⇌ (R)-3-Hydroxyoctanoyl-[acyl-carrier protein] + NADP+  (cytosol)
   Genes: SEEE1445_RS33590
   MetaNetX MNXR68191

85. 3-hydroxyacyl-[acyl-carrier-protein] dehydratase (n-C8:0), EC 4.2.1.59
   (R)-3-Hydroxyoctanoyl-[acyl-carrier protein] → H2O + trans-Oct-2-enoyl-[acyl-carrier protein]  (cytosol)
   MetaNetX MNXR68178

86. enoyl-[acyl-carrier-protein] reductase (NADH) (n-C8:0), EC 1.3.1.9
   H+ + NADH + trans-Oct-2-enoyl-[acyl-carrier protein] → NAD+ + Octanoyl-ACP (n-C8:0ACP)  (cytosol)
   Genes: SEEE1445_RS36170
   MetaNetX MNXR68782

87. 6-methyl-heptanoyl-ACPmalonyl-[acyl-carrier-protein] C-acyltransferase (decarboxylating), EC 2.3.1.41
   6-methyl-heptanoyl-ACP + H+ + Malonyl-[acyl-carrier protein] → 8-methyl-3-oxo-nonanoyl-ACP + acyl carrier protein + CO2  (cytosol)
   Genes: SEEE1445_RS33580 and SEEE1445_RS33600
   MetaNetX MNXR47570

88. 8-methyl-3-oxo-nonanoyl-ACPNADP+ oxidoreductase, EC 1.1.1.100
   8-methyl-3-oxo-nonanoyl-ACP + H+ + NADPH ⇌ 8-methyl-3-hydroxy-nonanoyl-ACP + NADP+  (cytosol)
   Genes: SEEE1445_RS33590
   MetaNetX MNXR27692

89. 8-methyl-nonanoyl-ACPmalonyl-[acyl-carrier-protein] C-acyltransferase (decarboxylating), EC 2.3.1.41
   8-methyl-nonanoyl-ACP + H+ + Malonyl-[acyl-carrier protein] → 10-methyl-3-oxo-undecanoyl-ACP + acyl carrier protein + CO2  (cytosol)
   Genes: SEEE1445_RS33600 and SEEE1445_RS33580
   MetaNetX MNXR47571

90. 10-methyl-3-oxo-undecanoyl-ACPNADP+ oxidoreductase, EC 1.1.1.100
   10-methyl-3-oxo-undecanoyl-ACP + H+ + NADPH ⇌ 10-methyl-3-hydroxy-undecanoyl-ACP + NADP+  (cytosol)
   Genes: SEEE1445_RS33590
   MetaNetX MNXR27696

91. beta-ketoacyl-ACP synthase, EC 2.3.1.41
   Acetyl-ACP + H+ + Malonyl-[acyl-carrier protein] → acyl carrier protein + Acetoacetyl-ACP + CO2  (cytosol)
   Genes: (SEEE1445_RS33580 and SEEE1445_RS33600) or SEEE1445_RS26470
   MetaNetX MNXR83172

92. 3-oxoacyl-[acyl-carrier-protein] reductase (n-C4:0), EC 1.1.1.100
   Acetoacetyl-ACP + H+ + NADPH ⇌ (3R)-3-Hydroxyacyl-[acyl-carrier protein] + NADP+  (cytosol)
   Genes: SEEE1445_RS33590
   MetaNetX MNXR74285

93. 3-hydroxyacyl-[acyl-carrier-protein] dehydratase (n-C4:0), EC 4.2.1.59
   (3R)-3-Hydroxyacyl-[acyl-carrier protein] → But-2-enoyl-[acyl-carrier protein] + H2O  (cytosol)
   MetaNetX MNXR71008

94. enoyl-[acyl-carrier-protein] reductase (NADH) (n-C4:0), EC 1.3.1.9
   But-2-enoyl-[acyl-carrier protein] + H+ + NADH → Butyryl-ACP (n-C4:0ACP) + NAD+  (cytosol)
   Genes: SEEE1445_RS36170

95. 12-methyl-trans-tridec-2-enoyl-ACPNAD+ oxidoreductase (A-specific), EC 1.3.1.9
   12-methyl-trans-tridec-2-enoyl-ACP + H+ + NADH → 12-methyl-tridecanoyl-ACP + NAD+  (cytosol)
   Genes: SEEE1445_RS36170
   MetaNetX MNXR27723

96. 14-methyl-trans-pentadec-2-enoyl-ACPNAD+ oxidoreductase (A-specific), EC 1.3.1.9
   14-methyl-trans-pentadec-2-enoyl-ACP + H+ + NADH → 14-methyl-pentadecanoyl-ACP + NAD+  (cytosol)
   Genes: SEEE1445_RS36170
   MetaNetX MNXR27724

97. 4-methyl-trans-pent-2-enoyl-ACPNAD+ oxidoreductase (A-specific), EC 1.3.1.9
   4-methyl-trans-pent-2-enoyl-ACP + H+ + NADH → 4-methyl-pentanoyl-ACP + NAD+  (cytosol)
   Genes: SEEE1445_RS36170
   MetaNetX MNXR27719

98. 6-methyl-trans-hept-2-enoyl-ACPNAD+ oxidoreductase (A-specific), EC 1.3.1.9
   6-methyl-trans-hept-2-enoyl-ACP + H+ + NADH → 6-methyl-heptanoyl-ACP + NAD+  (cytosol)
   Genes: SEEE1445_RS36170
   MetaNetX MNXR27720

99. 8-methyl-trans-non-2-enoyl-ACPNAD+ oxidoreductase (A-specific), EC 1.3.1.9
   8-methyl-trans-non-2-enoyl-ACP + H+ + NADH → 8-methyl-nonanoyl-ACP + NAD+  (cytosol)
   Genes: SEEE1445_RS36170
   MetaNetX MNXR27721

100. 3-hydroxyacyl-CoA dehydratase (3-hydroxyisobutyryl-CoA), EC 4.2.1.17
   2-Methylprop-2-enoyl-CoA + H2O → (S)-3-Hydroxyisobutyryl-CoA  (cytosol)
   Genes: SEEE1445_RS24735 or SEEE1445_RS26420
   MetaNetX MNXR32870

101. 2-Methylprop-2-enoyl-CoA (2-Methylbut-2-enoyl-CoA), EC 4.2.1.17
   2-methylcrotonoyl-CoA(4-) + H2O ⇌ (2S,3S)-3-hydroxy-2-methylbutanoyl-CoA(4-)  (cytosol)
   Genes: SEEE1445_RS26420 or SEEE1445_RS24735
   MetaNetX MNXR1873

102. 3-hydroxyacyl-CoA dehydrogenase (2-Methylacetoacetyl-CoA), EC 1.1.1.35
   (2S,3S)-3-hydroxy-2-methylbutanoyl-CoA(4-) + NAD+ ⇌ 2-methylacetoacetyl-CoA(4-) + H+ + NADH  (cytosol)
   Genes: unknown gene and (SEEE1445_RS26420 or SEEE1445_RS24735)
   MetaNetX MNXR2909

103. Fatty-Acid- Coenzyme A Ligase (Tetradecanoate), EC 6.2.1.3
   ATP + CoA + tetradecanoate (n-C14:0) → AMP + Diphosphate + Tetradecanoyl-CoA (n-C14:0CoA)  (cytosol)
   Genes: SEEE1445_RS36745

104. C160 Fatty Acid Activation, EC 6.2.1.3
   ATP + CoA + Hexadecanoate (n-C16:0) → AMP + Palmitoyl-CoA (n-C16:0CoA) + Diphosphate  (cytosol)
   Genes: SEEE1445_RS36745

105. Fatty-Acid- Coenzyme A Ligase (Hexadecenoate)
   ATP + CoA + Hexadecenoate (n-C16:1) ⇌ AMP + Hexadecenoyl-CoA (n-C16:1CoA) + Diphosphate  (cytosol)
   Genes: SEEE1445_RS36745
   MetaNetX MNXR99156

106. C180 Fatty Acid Activation, EC 6.2.1.3
   ATP + CoA + octadecanoate (n-C18:0) → AMP + Diphosphate + Stearoyl-CoA (n-C18:0CoA)  (cytosol)
   Genes: SEEE1445_RS36745

107. C181 Fatty Acid Activation, EC 6.2.1.3
   ATP + CoA + octadecenoate (n-C18:1) → AMP + Octadecenoyl-CoA (n-C18:1CoA) + Diphosphate  (cytosol)
   Genes: SEEE1445_RS36745

108. fatty-acid--CoA ligase (ANTEISO15), EC 6.2.1.3
   ATP + CoA + Fatty acid (Anteiso-C15:0) ⇌ fa4coa,Anteiso-C15:0 CoA Anteisopentadecanoyl-CoA + AMP + Diphosphate  (cytosol)
   Genes: SEEE1445_RS36745
   MetaNetX MNXR27602

109. fatty-acid--CoA ligase (ANTEISO17), EC 6.2.1.3
   ATP + CoA + Fatty acid (Anteiso-C17:0) ⇌ fa12coa,Anteiso-C17:0 CoA Anteisoheptadecanoyl-CoA + AMP + Diphosphate  (cytosol)
   Genes: SEEE1445_RS36745
   MetaNetX MNXR27605

110. fatty-acid--CoA ligase (ISO14), EC 6.2.1.3
   ATP + CoA + Fatty acid (Iso-C14:0) ⇌ AMP + fa1coa,Iso-C14:0 CoA Isotetradecanoyl-CoA + Diphosphate  (cytosol)
   Genes: SEEE1445_RS36745
   MetaNetX MNXR27601

111. fatty-acid--CoA ligase (ISO15), EC 6.2.1.3
   ATP + CoA + Fatty acid (Iso-C15:0) ⇌ AMP + fa3coa,Iso-C15:0 CoA Isopentadecanoyl-CoA + Diphosphate  (cytosol)
   Genes: SEEE1445_RS36745
   MetaNetX MNXR27603

112. fatty-acid--CoA ligase (ISO16), EC 6.2.1.3
   ATP + CoA + Fatty acid (iso-C16:0) ⇌ AMP + fa6coa,Iso-C16:0 CoA Isohexadecanoyl-CoA + Diphosphate  (cytosol)
   Genes: SEEE1445_RS36745
   MetaNetX MNXR27604

113. fatty-acid--CoA ligase (ISO17), EC 6.2.1.3
   ATP + CoA + Fatty acid (Iso-C17:0) ⇌ AMP + fa11coa, Iso-C17:0 CoA Isoheptadecanoyl-CoA + Diphosphate  (cytosol)
   Genes: SEEE1445_RS36745
   MetaNetX MNXR27606

114. 3-hydroxyacyl-CoA dehydrogenase (acetoacetyl-CoA), EC 1.1.1.35
   Acetoacetyl-CoA + H+ + NADH ⇌ (S)-3-hydroxybutanoyl-CoA(4-) + NAD+  (cytosol)
   Genes: (SEEE1445_RS24735 or SEEE1445_RS26420) and unknown gene
   MetaNetX MNXR2899

115. 3-hydroxyacyl-CoA dehydratase (3-hydroxybutanoyl-CoA), EC 4.2.1.17
   (S)-3-hydroxybutanoyl-CoA(4-) ⇌ crotonoyl-CoA(4-) + H2O  (cytosol)
   Genes: SEEE1445_RS24735 or SEEE1445_RS26420
   MetaNetX MNXR1863

116. 3-hydroxyacyl-CoA dehydrogenase (3-oxohexanoyl-CoA), EC 1.1.1.35
   3-Oxohexanoyl-CoA + H+ + NADH ⇌ (S)-3-Hydroxyhexanoyl-CoA + NAD+  (cytosol)
   Genes: unknown gene and (SEEE1445_RS26420 or SEEE1445_RS24735)
   MetaNetX MNXR2901

117. 3-hydroxyacyl-CoA dehydrogenase (3-oxooctanoyl-CoA), EC 1.1.1.35
   3-Oxooctanoyl-CoA + H+ + NADH ⇌ (S)-3-Hydroxyoctanoyl-CoA + NAD+  (cytosol)
   Genes: unknown gene and (SEEE1445_RS26420 or SEEE1445_RS24735)
   MetaNetX MNXR2902

118. 3-hydroxyacyl-CoA dehydratase (3-hydroxyoctanoyl-CoA), EC 4.2.1.17
   (S)-3-Hydroxyoctanoyl-CoA ⇌ H2O + trans-Oct-2-enoyl-CoA  (cytosol)
   Genes: SEEE1445_RS24735 or SEEE1445_RS26420
   MetaNetX MNXR1867

119. 3-hydroxyacyl-CoA dehydrogenase (3-oxodecanoyl-CoA), EC 1.1.1.35
   3-Oxodecanoyl-CoA + H+ + NADH ⇌ (S)-3-Hydroxydecanoyl-CoA + NAD+  (cytosol)
   Genes: (SEEE1445_RS24735 or SEEE1445_RS26420) and unknown gene
   MetaNetX MNXR2903

120. 3-hydroxyacyl-CoA dehydratase (3-hydroxydecanoyl-CoA), EC 4.2.1.17
   (S)-3-Hydroxydecanoyl-CoA ⇌ trans-Dec-2-enoyl-CoA + H2O  (cytosol)
   Genes: SEEE1445_RS26420 or SEEE1445_RS24735
   MetaNetX MNXR1868

121. 3-hydroxyacyl-CoA dehydrogenase (3-oxododecanoyl-CoA), EC 1.1.1.35
   3-Oxododecanoyl-CoA + H+ + NADH ⇌ (S)-3-Hydroxydodecanoyl-CoA + NAD+  (cytosol)
   Genes: (SEEE1445_RS26420 or SEEE1445_RS24735) and unknown gene
   MetaNetX MNXR2904

122. 3-hydroxyacyl-CoA dehydratase (3-hydroxydodecanoyl-CoA), EC 4.2.1.17
   (S)-3-Hydroxydodecanoyl-CoA ⇌ trans-Dodec-2-enoyl-CoA + H2O  (cytosol)
   Genes: SEEE1445_RS24735 or SEEE1445_RS26420
   MetaNetX MNXR1869

123. 3-hydroxyacyl-CoA dehydrogenase (3-oxotetradecanoyl-CoA), EC 1.1.1.35
   3-Oxotetradecanoyl-CoA + H+ + NADH ⇌ (S)-3-Hydroxytetradecanoyl-CoA + NAD+  (cytosol)
   Genes: unknown gene and (SEEE1445_RS24735 or SEEE1445_RS26420)
   MetaNetX MNXR2905

124. 3-hydroxyacyl-CoA dehydratase (3-hydroxytetradecanoyl-CoA), EC 4.2.1.17
   (S)-3-Hydroxytetradecanoyl-CoA ⇌ H2O + trans-Tetradec-2-enoyl-CoA  (cytosol)
   Genes: SEEE1445_RS26420 or SEEE1445_RS24735
   MetaNetX MNXR1870

125. 3-hydroxyacyl-CoA dehydrogenase (3-oxohexadecanoyl-CoA), EC 1.1.1.35
   3-oxopalmitoyl-CoA(4-) + H+ + NADH ⇌ (S)-3-Hydroxyhexadecanoyl-CoA + NAD+  (cytosol)
   Genes: unknown gene and (SEEE1445_RS24735 or SEEE1445_RS26420)
   MetaNetX MNXR2906

126. 3-hydroxyacyl-CoA dehydratase (3-hydroxyhexadecanoyl-CoA), EC 4.2.1.17
   (S)-3-Hydroxyhexadecanoyl-CoA ⇌ H2O + trans-Hexadec-2-enoyl-CoA  (cytosol)
   Genes: SEEE1445_RS26420 or SEEE1445_RS24735
   MetaNetX MNXR1871

127. 3-hydroxyadipyl-CoA dehydrogenase (NADH), EC 1.1.1.35
   (3S)-3-Hydroxyadipyl-CoA + NAD+ → H+ + NADH + 3-Oxoadipyl-CoA  (cytosol)
   Genes: unknown gene and (SEEE1445_RS24735 or SEEE1445_RS26420)
   MetaNetX MNXR60328

Genes: SEEE1445_RS33590, SEEE1445_RS33580, SEEE1445_RS33600, SEEE1445_RS26470, SEEE1445_RS36170, SEEE1445_RS24735, SEEE1445_RS26420, SEEE1445_RS36745

Subsystem: Fatty acid synthesis